brassinolide biosynthesis II in an organism or community that the file does not name
Subsystem of filtered-Reactions.tbl (DriesClose/Validation-PaRMMoSaHN), a genome-scale metabolic model of an organism or community that the file does not name. It holds 8 reactions and 2 genes.

1. 5alpha-pregnane-3,20-dione:NADP+ 5-oxidoreductase (rxn01583_c0), EC 1.3.1.22, 1.3.1.4, 1.3.1.30
   H+ + NADPH + Progesterone => NADP + 5alpha-Pregnane-3,20-dione  (cytosol)
   Genes: MAHDIM_03265

2. 5alpha-cholestan-3-one:NADP+ delta4-oxidoreductase (rxn01901_c0), EC 1.3.1.22, 1.3.1.4, 1.3.1.30
   H+ + NADPH + Cholestenone => NADP + 5alpha-Cholestan-3-one  (cytosol)
   Genes: MAHDIM_03265

3. 4,5alpha-dihydrocortisone:NADP+ delta4-oxidoreductase (rxn02069_c0), EC 1.3.1.22, 1.3.1.4, 1.3.1.30
   H+ + NADPH + Cortisone => NADP + 4,5alpha-Dihydrocortisone  (cytosol)
   Genes: MAHDIM_03265

4. 5alpha-Dihydrodeoxycorticosterone:NADP+ 5-oxidoreductase (rxn14322_c0), EC 1.3.1.22, 1.3.1.4, 1.3.1.30
   H+ + NADPH + DOC => NADP + Allopregnane-21-ol-3,20-dione  (cytosol)
   Genes: MAHDIM_03265

5. 3beta-hydroxycholanate 3-dehydrogenase (NAD+) forming isoLCA (rxn41954_c0), EC 1.1.1.357
   NAD + Isolithocholate <=> H+ + NADH + 3-Oxo-5beta-cholanate  (cytosol)
   Genes: MAHDIM_04720

6. 3beta-hydroxycholanate 3-dehydrogenase (NADP+) forming isoLCA (rxn42689_c0), EC 1.1.1.357
   NADP + Isolithocholate <=> H+ + NADPH + 3-Oxo-5beta-cholanate  (cytosol)
   Genes: MAHDIM_04720

7. 3beta-hydroxycholanate 3-dehydrogenase (NAD+) forming isoDCA (rxn42927_c0), EC 1.1.1.357
   NAD + 3beta,12alpha-dihydroxy-5beta-cholan-24-oate <=> H+ + NADH + (5beta,12alpha)-12-hydroxy-3-oxocholan-24-oate  (cytosol)
   Genes: MAHDIM_04720

8. 3beta-hydroxycholanate 3-dehydrogenase (NADP+) forming isoDCA (rxn48035_c0), EC 1.1.1.357
   NADP + 3beta,12alpha-dihydroxy-5beta-cholan-24-oate <=> H+ + NADPH + (5beta,12alpha)-12-hydroxy-3-oxocholan-24-oate  (cytosol)
   Genes: MAHDIM_04720